BiGGr 562_58144, a genome-scale metabolic model of Escherichia coli (genome 562.58144): subsystems with one or two reactions
The model file names no subsystems; reactions are grouped by the subsystem or pathway that their identifiers have in BiGG, VMH, KEGG or MetaCyc, so a group may be only a fragment of its pathway.

tRNA Charging
- TRNA (Glu) + ATP(4-) + L-glutamate(1-) → L-Glutamyl-tRNA(Glu) + adenosine 5'-monophosphate(2-) + diphosphate(3-) in the cytosol. Glutamyl-tRNA synthetase, encoded by MBHGLPMA_03142.

Vitamin B6 metabolism
- NADP(3-) + pyridoxine → hydron + NADPH(4-) + pyridoxal in the cytosol. Pyridoxine:NADP+4-oxidoreductase (EC 1.1.1.65), encoded by MBHGLPMA_02086.

Lipopolysaccharide Biosynthesis Recycling
- 1' Phosphoethanolamin lipidIVa [periplasm] → Periplasmic lipid A binding protein [periplasm] + 1' Phosphoethanolamin lipidIVa [extracellular space]. Phosphoethanolamine lipid IVa transport via vector periplasm to extracellular, encoded by MBHGLPMA_02092.